Starch and sucrose metabolism in Corynebacterium ulcerans 0102
Subsystem of Path2Models BMID000000142169, a genome-scale metabolic model of Corynebacterium ulcerans 0102. It holds 20 reactions and 18 genes.
The model assigns no subsystems; reactions are grouped by the KEGG pathway of their KEGG reaction, so a group may be only a fragment of its pathway. Arrows are two-way because the pipeline did not curate directions.

reaction | equation | compartment | EC | gene rule | PMID
alpha-D-Glucose 6-phosphate ketol-isomerase | beta-D-fructofuranose 6-phosphate(2-) <-> alpha-D-glucose 6-phosphate(2-) | intracellular | 5.3.1.9 | CULC0102_0792 | -
alpha-D-Glucose 1-phosphate 1,6-phosphomutase | alpha-D-glucose 6-phosphate(2-) <-> alpha-D-glucose 1-phosphate(2-) | intracellular | 5.4.2.10, 5.4.2.2, 5.4.2.5, 5.4.2.6, 5.4.2.8 | CULC0102_1907 | -
UTP:alpha-D-glucose-1-phosphate uridylyltransferase | H(+) + diphosphate(3-) + UDP-D-glucose(2-) <-> H(+) + UTP (3-) + alpha-D-glucose 1-phosphate(2-) | intracellular | 2.7.7.9 | CULC0102_0822 | -
ATP:alpha-D-glucose-1-phosphate adenylyltransferase | H(+) + ATP + alpha-D-glucose 1-phosphate(2-) <-> diphosphate(3-) + ADP-D-glucose | intracellular | 2.7.7.27 | CULC0102_0946 | -
ADP-glucose:1,4-alpha-D-glucan 4-alpha-D-glucosyltransferase | linear maltodextrin + ADP <-> ADP-D-glucose + linear maltodextrin | intracellular | 2.4.1.21 | CULC0102_0945 | -
1,4-alpha-D-Glucan:1,4-alpha-D-glucan 6-alpha-D-(1,4-alpha-D-glucano)-transferase | linear maltodextrin <-> starch | intracellular | 2.4.1.18 | CULC0102_1015 | -
1,4-alpha-D-Glucan glucanohydrolase | starch <-> starch + H2O | intracellular | 3.2.1.1 | CULC0102_0063 | -
1,4-alpha-D-Glucan:orthophosphate alpha-D-glucosyltransferase | linear maltodextrin + alpha-D-glucose 1-phosphate(2-) <-> starch + phosphate | intracellular | 2.4.1.1 | CULC0102_1582 | -
R09995 | alpha,alpha-trehalose <-> starch | intracellular | - | CULC0102_1602 | -
1,4-alpha-D-Glucan:1,4-alpha-D-glucan 4-alpha-D-glycosyltransferase | maltose <-> D-glucopyranose + linear maltodextrin | intracellular | 2.4.1.25 | CULC0102_1753 | -
alpha-maltose 1-phosphate:(1->4)-alpha-D-glucan 4-alpha-D-maltosyltransferase | linear maltodextrin + phosphate <-> alpha-maltose 1-phosphate + linear maltodextrin | intracellular | 2.4.99.16 | CULC0102_1017 | -
ATP:alpha-D-glucose 6-phosphotransferase | H(+) + alpha-D-glucose 6-phosphate(2-) + ADP <-> ATP + alpha-D-glucose | intracellular | 2.7.1.1, 2.7.1.2 | CULC0102_1653 or CULC0102_2297 or CULC0102_1433 | -
sucrose alpha-glucohydrolase | sucrose + H2O <-> beta-D-fructofuranose + alpha-D-glucose | intracellular | 3.2.1.20, 3.2.1.21, 3.2.1.22, 3.2.1.26, 3.2.1.48 | CULC0102_0943 | -
maltose glucohydrolase | maltose + H2O <-> 2 alpha-D-glucose | intracellular | 3.2.1.20 | CULC0102_1753 | -
alpha-D-Glucose 6-phosphate phosphohydrolase | H2O + alpha-D-glucose 6-phosphate(2-) <-> phosphate + alpha-D-glucose | intracellular | 3.1.3.9 | CULC0102_1433 or CULC0102_1653 or CULC0102_2297 | -
Sucrose 6-phosphate fructohydrolase | H2O + Sucrose 6-phosphate <-> beta-D-fructofuranose + alpha-D-glucose 6-phosphate(2-) | intracellular | 3.2.1.26, 3.2.1.- | CULC0102_0943 | -
UDPglucose:D-glucose-6-phosphate 1-alpha-D-glucosyltransferase | H(+) + UDP + alpha,alpha-trehalose 6-phosphate(2-) <-> alpha-D-glucose 6-phosphate(2-) + UDP-D-glucose(2-) | intracellular | 2.4.1.15 | CULC0102_1970 | -
UDP-glucose:NAD+ 6-oxidoreductase | H2O + UDP-D-glucose(2-) + 2 NAD(+) <-> 3 H(+) + 2 NADH(2-) + UDP-alpha-D-glucuronate(3-) | intracellular | 1.1.1.22 | CULC0102_2152 | -
Trehalose-6-phosphate phosphohydrolase | H2O + alpha,alpha-trehalose 6-phosphate(2-) <-> alpha,alpha-trehalose + phosphate | intracellular | 3.1.3.12 | CULC0102_1972 | -
Maltose alpha-D-glucosylmutase | alpha,alpha-trehalose <-> maltose | intracellular | 5.4.99.16, 5.4.99.6 | CULC0102_0063 | -

Genes: CULC0102_0792, CULC0102_1907, CULC0102_1653, CULC0102_2297, CULC0102_1433, CULC0102_0822, CULC0102_2152, CULC0102_0943, CULC0102_1970, CULC0102_0946, CULC0102_1015, CULC0102_1972, CULC0102_0063, CULC0102_1582, CULC0102_1753, CULC0102_0945, CULC0102_1017, CULC0102_1602